Path2Models BMID000000140571: Tryptophan metabolism
Organism: Runella slithyformis (strain ATCC 29530 / DSM 19594 / LMG 11500 / NCIMB 11436 / LSU 4)
21 reactions and 29 genes.
The model assigns no subsystems; reactions are grouped by the KEGG pathway of their KEGG reaction, so a group may be only a fragment of its pathway. Arrows are two-way because the pipeline did not curate directions.

- H2O + crotonoyl-CoA(4-) ⇌ (S)-3-hydroxybutanoyl-CoA(4-) in the intracellular. (S)-3-Hydroxybutanoyl-CoA hydro-lyase (EC 4.2.1.-, 4.2.1.116, 4.2.1.17, 4.2.1.55), encoded by Runsl_4321 or Runsl_5517 or MetaCyc_GHKZ_226_MONOMER or MetaCyc_GHKZ_517_MONOMER or MetaCyc_GHKZ_1413_MONOMER or MetaCyc_GHKZ_4358_MONOMER or MetaCyc_GHKZ_5640_MONOMER.
- H(+) + NADH(2-) + acetoacetyl-CoA(4-) ⇌ (S)-3-hydroxybutanoyl-CoA(4-) + NAD(+) in the intracellular. (S)-3-Hydroxybutanoyl-CoA:NAD+ oxidoreductase (EC 1.1.1.157, 1.1.1.211, 1.1.1.35), encoded by Runsl_1746 or Runsl_5517 or Runsl_5094.
- CoA + 2-oxoadipate(2-) + NAD(+) ⇌ NADH(2-) + CO(2) + glutaryl-CoA(5-) in the intracellular. 2-oxoadipate dehydrogenase complex (EC 1.2.1.52, 1.2.4.2, 1.8.1.4, 2.3.1.61), encoded by Runsl_3003.
- CO(2) + crotonoyl-CoA(4-) + a reduced electron-transfer flavoprotein ⇌ Electron-transferring flavoprotein + glutaryl-CoA(5-) in the intracellular. Glutaryl-CoA:(acceptor) 2,3-oxidoreductase (decarboxylating) (EC 1.3.8.6, 1.3.99.7), encoded by Runsl_4530.
- H2O + indole-3-acetaldehyde + NAD(+) ⇌ 2 H(+) + NADH(2-) + indole-3-acetate in the intracellular. Indole-3-acetaldehyde:NAD+ oxidoreductase (EC 1.2.1.3), encoded by Runsl_0034 or Runsl_2605 or Runsl_2810.
- H(+) + indole-3-acetonitrile + 2 H2O ⇌ H(+) + NH4(+) + indole-3-acetate in the intracellular. 3-Indoleacetonitrile aminohydrolase (EC 3.5.5.1), encoded by Runsl_5495 or MetaCyc_GHKZ_3115_MONOMER or MetaCyc_GHKZ_3250_MONOMER or MetaCyc_GHKZ_4480_MONOMER or MetaCyc_GHKZ_5605_MONOMER or MetaCyc_GHKZ_5544_MONOMER.
- H2O + indole-3-acetamide ⇌ NH4(+) + indole-3-acetate in the intracellular. Indole-3-acetamide amidohydrolase (EC 3.5.1.4), encoded by MetaCyc_GHKZ_368_MONOMER.
- 2 H(+) + NADH(2-) + (5-hydroxyindol-3-yl)acetate ⇌ (5-hydroxyindol-3-yl)acetaldehyde + H2O + NAD(+) in the intracellular. 5-Hydroxyindoleacetaldehyde:NAD+ oxidoreductase (EC 1.2.1.3), encoded by Runsl_0034 or Runsl_2605 or Runsl_2810.
- H(+) + (5-hydroxyindol-3-yl)acetate + hydrogen peroxide ⇌ (5-hydroxyindol-3-yl)acetaldehyde + H2O + dioxygen in the intracellular. 5-hydroxyindoleacetaldehyde:oxygen oxidoreductase (EC 1.2.3.1), encoded by Runsl_0034 or Runsl_2605 or Runsl_2810.
- 2 H(+) + 2 hydrogen peroxide + 2 superoxide + Cinnavalininate ⇌ 2 3-hydroxyanthranilate + 4 dioxygen in the intracellular. R02670 (EC 1.11.1.21, 1.11.1.6), encoded by Runsl_3094.
- H2O + 3-hydroxy-L-kynurenine zwitterion ⇌ H(+) + L-alanine zwitterion + 3-hydroxyanthranilate in the intracellular. 3-Hydroxy-L-kynurenine hydrolase (EC 3.7.1.3), encoded by Runsl_2012 or MetaCyc_GHKZ_2034_MONOMER.
- H(+) + cis,cis-2-amino-3-(3-oxoprop-1-enyl)but-2-enedioate ⇌ 3-hydroxyanthranilate + dioxygen in the intracellular. 3-Hydroxyanthranilate:oxygen 3,4-oxidoreductase (decyclizing) (EC 1.13.11.6), no gene assigned.
- H2O + NADP(+) + 3-hydroxy-L-kynurenine zwitterion ⇌ H(+) + L-kynurenine zwitterion + dioxygen + NADPH in the intracellular. L-Kynurenine,NADPH:oxygen oxidoreductase (3-hydroxylating) (EC 1.14.13.9), encoded by MetaCyc_GHKZ_485_MONOMER.
- H2O + L-kynurenine zwitterion ⇌ H(+) + anthranilate + L-alanine zwitterion in the intracellular. L-Kynurenine hydrolase (EC 3.7.1.3), encoded by Runsl_2012 or MetaCyc_GHKZ_2034_MONOMER.
- H(+) + N-formylanthranilate + L-alanine zwitterion ⇌ N-formyl-L-kynurenine zwitterion + H2O in the intracellular. Formylkynurenine hydrolase (EC 3.7.1.3), encoded by Runsl_2012.
- 2-oxoglutarate + L-kynurenine zwitterion ⇌ 4-(2-aminophenyl)-2,4-dioxobutanoate + L-glutamate in the intracellular. L-Kynurenine:2-oxoglutarate aminotransferase (EC 2.6.1.7), encoded by MetaCyc_GHKZ_4161_MONOMER.
- 2-oxoglutarate + 3-hydroxy-L-kynurenine zwitterion ⇌ 4-(2-amino-3-hydroxyphenyl)-2,4-dioxobutanoate + L-glutamate in the intracellular. 3-Hydroxy-L-kynurenine:2-oxoglutarate aminotransferase (EC 2.6.1.7), encoded by MetaCyc_GHKZ_4161_MONOMER.
- H2O + an oxidized flavoprotein + 6-hydroxymelatonin ⇌ melatonin + a reduced flavoprotein + dioxygen in the intracellular. substrate,reduced-flaboprotein:oxygen oxidoreductase (RH-hydroxylating or -epoxidizing) (EC 1.14.14.1), encoded by MetaCyc_GHKZ_723_MONOMER.
- CoA + acetoacetyl-CoA(4-) ⇌ 2 acetyl-CoA(4-) in the intracellular. Acetyl-CoA:acetyl-CoA C-acetyltransferase (EC 2.3.1.16, 2.3.1.9), encoded by Runsl_5518.
- H(+) + indole-3-acetaldehyde + NADPH ⇌ tryptophol + NADP(+) in the intracellular. indole-3-ethanol:NADP+ oxidoreductase (EC 1.1.1.-, 1.1.1.191, 1.1.1.2), encoded by MetaCyc_GHKZ_262_MONOMER.
- H2O + quinolinate(2-) ⇌ cis,cis-2-amino-3-(3-oxoprop-1-enyl)but-2-enedioate in the intracellular. R04293, no gene assigned.

Genes: Runsl_1746, Runsl_5517, Runsl_5094, Runsl_4321, MetaCyc_GHKZ_226_MONOMER, MetaCyc_GHKZ_517_MONOMER, MetaCyc_GHKZ_1413_MONOMER, MetaCyc_GHKZ_4358_MONOMER, MetaCyc_GHKZ_5640_MONOMER, Runsl_5518, Runsl_4530, Runsl_3003, Runsl_2012, MetaCyc_GHKZ_2034_MONOMER, Runsl_0034, Runsl_2605, Runsl_2810, Runsl_5495, MetaCyc_GHKZ_3115_MONOMER, MetaCyc_GHKZ_3250_MONOMER, MetaCyc_GHKZ_4480_MONOMER, MetaCyc_GHKZ_5605_MONOMER, MetaCyc_GHKZ_5544_MONOMER, Runsl_3094, MetaCyc_GHKZ_485_MONOMER, MetaCyc_GHKZ_723_MONOMER, MetaCyc_GHKZ_4161_MONOMER, MetaCyc_GHKZ_368_MONOMER, MetaCyc_GHKZ_262_MONOMER